Pathway: Biosynthesis of various plant secondary metabolites - Brucella abortus BER
KEGG pathway babs00999
Organism: Brucella abortus BER (Prokaryotes > Bacteria > Alphaproteobacteria > Brucella)
Projected from a reference pathway through KEGG orthologs, so not all of it need apply to this organism.
Class: Metabolism > Biosynthesis of other secondary metabolites

Reactions
L-Methionine => S-Adenosyl-L-methionine. Orthophosphate + Diphosphate + S-Adenosyl-L-methionine <=> ATP + L-Methionine + H2O (R00177, EC 2.5.1.6). Catalysed by S-adenosylmethionine synthetase: metK (DK51_1470).
3-Dehydroshikimate => 3,5-Dehydroshikimate. 3-Dehydroshikimate + NADP+ <=> 3,5-Dehydroshikimate + NADPH + H+ (R12885, EC 1.1.1.25). Catalysed by shikimate dehydrogenase: aroE (DK51_1553).
